Transport reactions in Homo sapiens (part 10 of 15)
Subsystem of ecModel (SysBioChalmers/EnzymeConstrained_humanModels), a genome-scale metabolic model of Homo sapiens. It holds 3405 reactions and 360 genes.

reaction | equation | compartment | EC | gene rule | PMID
(reversible) (No8) | 1.0522e-06 prot_P22392 [extracellular] + pmet_HMR_4908_REV [peroxisome] → ADP [cytosol] + ATP [peroxisome] | several | - | NME2 | -
HMR_1622 | 3alpha,7alpha,12alpha-trihydroxy-5beta-cholestanate [cytosol] + ATP [cytosol] + H2O [cytosol] → 3alpha,7alpha,12alpha-trihydroxy-5beta-cholestanate [peroxisome] + ADP [cytosol] + Pi [cytosol] | several | - | ABCD3 | -
HMR_1656 | choloyl-CoA [cytosol] → choloyl-CoA [peroxisome] | several | - | - | -
(reversible) | choloyl-CoA [peroxisome] → choloyl-CoA [cytosol] | several | - | - | -
HMR 7758 | choloyl-CoA [cytosol] + H+ [inner mitochondria] → choloyl-CoA [mitochondria] + H+ [mitochondria] | several | - | DBI | -
ATP-Binding Cassette (ABC) Tcdb:3.A.1.203.3 | ATP [cytosol] + choloyl-CoA [cytosol] + H2O [cytosol] → ADP [cytosol] + choloyl-CoA [peroxisome] + H+ [cytosol] + Pi [cytosol] | several | - | ABCD1 | -
HMR_1679 | 5beta-cholestane-3alpha,7alpha-diol [cytosol] → 5beta-cholestane-3alpha,7alpha-diol [mitochondria] | several | - | - | -
(reversible) | 5beta-cholestane-3alpha,7alpha-diol [mitochondria] → 5beta-cholestane-3alpha,7alpha-diol [cytosol] | several | - | - | -
HMR_1695 | 3alpha,7alpha-dihydroxy-5beta-cholestanate [cytosol] → 3alpha,7alpha-dihydroxy-5beta-cholestanate [endoplasmic reticulum] | several | - | - | -
(reversible) | 3alpha,7alpha-dihydroxy-5beta-cholestanate [endoplasmic reticulum] → 3alpha,7alpha-dihydroxy-5beta-cholestanate [cytosol] | several | - | - | -
HMR_1696 | 3alpha,7alpha-dihydroxy-5beta-cholestanate [cytosol] + ATP [cytosol] + H2O [cytosol] → 3alpha,7alpha-dihydroxy-5beta-cholestanate [peroxisome] + ADP [cytosol] + Pi [cytosol] | several | - | ABCD3 | -
ATP-Binding Cassette (ABC) Tcdb:3.A.1.203.1 | 3alpha,7alpha-dihydroxy-5beta-cholestanate [cytosol] + ATP [cytosol] + H2O [cytosol] → 3alpha,7alpha-dihydroxy-5beta-cholestanate [peroxisome] + ADP [cytosol] + H+ [cytosol] + Pi [cytosol] | several | - | ABCD3 | -
(arm) | 3alpha,7alpha-dihydroxy-5beta-cholestanate → pmet_HMR_1694 | cytosol | - | ACAA1 or HADHB or ACAA2 | -
(No1) | 1.8769e-05 prot_P09110 [extracellular] + pmet_HMR_1694 [cytosol] → 3alpha,7alpha-dihydroxy-5beta-cholestanate [mitochondria] | several | - | ACAA1 | -
(reversible) (arm) | 3alpha,7alpha-dihydroxy-5beta-cholestanate → pmet_HMR_1694_REV | mitochondria | - | ACAA1 or HADHB or ACAA2 | -
(reversible) (No1) | 1.8769e-05 prot_P09110 [extracellular] + pmet_HMR_1694_REV [mitochondria] → 3alpha,7alpha-dihydroxy-5beta-cholestanate [cytosol] | several | - | ACAA1 | -
(reversible) (No2) | 1.8769e-05 prot_P55084 [extracellular] + pmet_HMR_1694_REV [mitochondria] → 3alpha,7alpha-dihydroxy-5beta-cholestanate [cytosol] | several | - | HADHB | -
(reversible) (No3) | 1.8769e-05 prot_P42765 [extracellular] + pmet_HMR_1694_REV [mitochondria] → 3alpha,7alpha-dihydroxy-5beta-cholestanate [cytosol] | several | - | ACAA2 | -
(No2) | 1.8769e-05 prot_P55084 [extracellular] + pmet_HMR_1694 [cytosol] → 3alpha,7alpha-dihydroxy-5beta-cholestanate [mitochondria] | several | - | HADHB | -
(No3) | 1.8769e-05 prot_P42765 [extracellular] + pmet_HMR_1694 [cytosol] → 3alpha,7alpha-dihydroxy-5beta-cholestanate [mitochondria] | several | - | ACAA2 | -
HMR 1764 | 27-hydroxycholesterol [cytosol] → 27-hydroxycholesterol [mitochondria] | several | - | - | -
(reversible) | 27-hydroxycholesterol [mitochondria] → 27-hydroxycholesterol [cytosol] | several | - | - | -
HMR_1895 | ATP [endoplasmic reticulum] + bilirubin-bisglucuronoside [endoplasmic reticulum] + H2O [endoplasmic reticulum] → ADP [endoplasmic reticulum] + bilirubin-bisglucuronoside [extracellular] + Pi [endoplasmic reticulum] | several | - | ABCC2 or ABCC1 | -
HMR 1897 | ATP [endoplasmic reticulum] + bilirubin-monoglucuronoside [endoplasmic reticulum] + H2O [endoplasmic reticulum] → ADP [endoplasmic reticulum] + bilirubin-monoglucuronoside [extracellular] + Pi [endoplasmic reticulum] | several | - | ABCC2 or ABCC1 | -
HMR 0194 | ATP [cytosol] + H2O [cytosol] + tridecylic acid [cytosol] → ADP [cytosol] + Pi [cytosol] + tridecylic acid [extracellular] | several | - | ABCA1 | -
(arm) | tridecylic acid → pmet_HMR_0191 | extracellular | - | FABP3 or SLC27A1 or SLC27A3 or FABP7 or FABP5 or SLC27A4 | -
(No1) | 4.6296e-05 prot_P05413 [extracellular] + pmet_HMR_0191 [extracellular] → tridecylic acid [cytosol] | several | - | FABP3 | -
(No2) | 4.6296e-05 prot_Q6PCB7 [extracellular] + pmet_HMR_0191 [extracellular] → tridecylic acid [cytosol] | several | - | SLC27A1 | -
(No3) | 4.6296e-05 prot_Q5K4L6 [extracellular] + pmet_HMR_0191 [extracellular] → tridecylic acid [cytosol] | several | - | SLC27A3 | -
(No4) | 4.6296e-05 prot_O15540 [extracellular] + pmet_HMR_0191 [extracellular] → tridecylic acid [cytosol] | several | - | FABP7 | -
(No5) | 4.6296e-05 prot_Q01469 [extracellular] + pmet_HMR_0191 [extracellular] → tridecylic acid [cytosol] | several | - | FABP5 | -
(No6) | 4.6296e-05 prot_Q6P1M0 [extracellular] + pmet_HMR_0191 [extracellular] → tridecylic acid [cytosol] | several | - | SLC27A4 | -
HMR_0198 | ATP [cytosol] + H2O [cytosol] + myristic acid [cytosol] → ADP [cytosol] + myristic acid [extracellular] + Pi [cytosol] | several | - | ABCA1 | -
(arm) | myristic acid → pmet_HMR_0195 | extracellular | - | FABP3 or SLC27A1 or SLC27A3 or FABP7 or FABP5 or SLC27A4 | -
(No1) | 4.6296e-05 prot_P05413 [extracellular] + pmet_HMR_0195 [extracellular] → myristic acid [cytosol] | several | - | FABP3 | -
ATP-Binding Cassette (ABC) Tcdb:3.A.1.211.1 | ATP [cytosol] + H2O [cytosol] + myristic acid [cytosol] → ADP [cytosol] + H+ [cytosol] + myristic acid [extracellular] + Pi [cytosol] | several | 2.3.1.86 | ABCA1 | -
(No2) | 4.6296e-05 prot_Q6PCB7 [extracellular] + pmet_HMR_0195 [extracellular] → myristic acid [cytosol] | several | - | SLC27A1 | -
(No3) | 4.6296e-05 prot_Q5K4L6 [extracellular] + pmet_HMR_0195 [extracellular] → myristic acid [cytosol] | several | - | SLC27A3 | -
(No4) | 4.6296e-05 prot_O15540 [extracellular] + pmet_HMR_0195 [extracellular] → myristic acid [cytosol] | several | - | FABP7 | -
(No5) | 4.6296e-05 prot_Q01469 [extracellular] + pmet_HMR_0195 [extracellular] → myristic acid [cytosol] | several | - | FABP5 | -
(No6) | 4.6296e-05 prot_Q6P1M0 [extracellular] + pmet_HMR_0195 [extracellular] → myristic acid [cytosol] | several | - | SLC27A4 | -
HMR 0211 | ATP [cytosol] + H2O [cytosol] + physeteric acid [cytosol] → ADP [cytosol] + physeteric acid [extracellular] + Pi [cytosol] | several | - | ABCA1 | -
(arm) | physeteric acid → pmet_HMR_0208 | extracellular | - | FABP3 or SLC27A1 or SLC27A3 or FABP7 or FABP5 or SLC27A4 | -
(No1) | 4.6296e-05 prot_P05413 [extracellular] + pmet_HMR_0208 [extracellular] → physeteric acid [cytosol] | several | - | FABP3 | -
(No2) | 4.6296e-05 prot_Q6PCB7 [extracellular] + pmet_HMR_0208 [extracellular] → physeteric acid [cytosol] | several | - | SLC27A1 | -
(No3) | 4.6296e-05 prot_Q5K4L6 [extracellular] + pmet_HMR_0208 [extracellular] → physeteric acid [cytosol] | several | - | SLC27A3 | -
(No4) | 4.6296e-05 prot_O15540 [extracellular] + pmet_HMR_0208 [extracellular] → physeteric acid [cytosol] | several | - | FABP7 | -
(No5) | 4.6296e-05 prot_Q01469 [extracellular] + pmet_HMR_0208 [extracellular] → physeteric acid [cytosol] | several | - | FABP5 | -
(No6) | 4.6296e-05 prot_Q6P1M0 [extracellular] + pmet_HMR_0208 [extracellular] → physeteric acid [cytosol] | several | - | SLC27A4 | -
HMR 0215 | ATP [cytosol] + H2O [cytosol] + pentadecylic acid [cytosol] → ADP [cytosol] + pentadecylic acid [extracellular] + Pi [cytosol] | several | - | ABCA1 | -
(arm) | pentadecylic acid → pmet_HMR_0212 | extracellular | - | FABP3 or SLC27A1 or SLC27A3 or FABP7 or FABP5 or SLC27A4 | -
(No1) | 4.6296e-05 prot_P05413 [extracellular] + pmet_HMR_0212 [extracellular] → pentadecylic acid [cytosol] | several | - | FABP3 | -
(No2) | 4.6296e-05 prot_Q6PCB7 [extracellular] + pmet_HMR_0212 [extracellular] → pentadecylic acid [cytosol] | several | - | SLC27A1 | -
(No3) | 4.6296e-05 prot_Q5K4L6 [extracellular] + pmet_HMR_0212 [extracellular] → pentadecylic acid [cytosol] | several | - | SLC27A3 | -
(No4) | 4.6296e-05 prot_O15540 [extracellular] + pmet_HMR_0212 [extracellular] → pentadecylic acid [cytosol] | several | - | FABP7 | -
(No5) | 4.6296e-05 prot_Q01469 [extracellular] + pmet_HMR_0212 [extracellular] → pentadecylic acid [cytosol] | several | - | FABP5 | -
(No6) | 4.6296e-05 prot_Q6P1M0 [extracellular] + pmet_HMR_0212 [extracellular] → pentadecylic acid [cytosol] | several | - | SLC27A4 | -
HMR_0224 | ATP [cytosol] + H2O [cytosol] + palmitate [cytosol] → ADP [cytosol] + palmitate [extracellular] + Pi [cytosol] | several | - | ABCA1 | -
(arm) | palmitate → pmet_HMR_0216 | extracellular | - | FABP3 or SLC27A1 or SLC27A3 or FABP7 or FABP5 or SLC27A4 | -
(No1) | 0.010684 prot_P05413 [extracellular] + pmet_HMR_0216 [extracellular] → palmitate [cytosol] | several | - | FABP3 | -
ATP-Binding Cassette (ABC) Tcdb:3.A.1.211.1 | ATP [cytosol] + H2O [cytosol] + palmitate [cytosol] → ADP [cytosol] + H+ [cytosol] + palmitate [extracellular] + Pi [cytosol] | several | 1.3.3.6 | ABCA1 | -
(arm) | Na+ + palmitate → pmet_HMR_8939 | extracellular | - | SLC27A1 or SLC27A3 or SLC27A4 | -
(No1) | 0.010684 prot_Q6PCB7 [extracellular] + pmet_HMR_8939 [extracellular] → Na+ [cytosol] + palmitate [cytosol] | several | - | SLC27A1 | -
ATP-Binding Cassette (ABC) Tcdb:3.A.1.203.3 | ATP [cytosol] + H2O [cytosol] + palmitate [cytosol] → ADP [cytosol] + H+ [cytosol] + palmitate [peroxisome] + Pi [cytosol] | several | - | ABCD1 | -
HMR_9678 | palmitate [peroxisome] → palmitate [cytosol] | several | - | - | -
(No2) | 0.010684 prot_Q5K4L6 [extracellular] + pmet_HMR_8939 [extracellular] → Na+ [cytosol] + palmitate [cytosol] | several | - | SLC27A3 | -
(No3) | 0.010684 prot_Q6P1M0 [extracellular] + pmet_HMR_8939 [extracellular] → Na+ [cytosol] + palmitate [cytosol] | several | - | SLC27A4 | -
Transport of Hexadecanoate (No1) | ATP [cytosol] + CoA [cytosol] + palmitate [extracellular] + 4.6296e-05 prot_Q6P1M0 [extracellular] → AMP [cytosol] + palmitoyl-CoA [cytosol] + PPi [cytosol] | several | - | SLC27A4 | -
Transport of Palmitoylcoa into Peroxisomes | ATP [cytosol] + H2O [cytosol] + palmitoyl-CoA [cytosol] → ADP [cytosol] + H+ [cytosol] + palmitoyl-CoA [peroxisome] + Pi [cytosol] | several | - | ABCD1 | -
(arm) | ATP + H2O + palmitoyl-CoA → pmet_HMR_3011 | cytosol | - | IDH3G or PDZD4 or ABCD1 or SLC6A8 or PNCK or DUSP9 or SSR4 or SRPK3 or BCAP31 or PLXNB3 or L1CAM | -
(No1) | 2.8058e-05 prot_P51553 [extracellular] + pmet_HMR_3011 [cytosol] → ADP [cytosol] + palmitoyl-CoA [peroxisome] + Pi [cytosol] | several | - | IDH3G | -
(No2) | 2.8058e-05 prot_Q76G19 [extracellular] + pmet_HMR_3011 [cytosol] → ADP [cytosol] + palmitoyl-CoA [peroxisome] + Pi [cytosol] | several | - | PDZD4 | -
(No3) | 2.8058e-05 prot_P33897 [extracellular] + pmet_HMR_3011 [cytosol] → ADP [cytosol] + palmitoyl-CoA [peroxisome] + Pi [cytosol] | several | - | ABCD1 | -
(No4) | 2.8058e-05 prot_P48029 [extracellular] + pmet_HMR_3011 [cytosol] → ADP [cytosol] + palmitoyl-CoA [peroxisome] + Pi [cytosol] | several | - | SLC6A8 | -
(No5) | 2.8058e-05 prot_Q6P2M8 [extracellular] + pmet_HMR_3011 [cytosol] → ADP [cytosol] + palmitoyl-CoA [peroxisome] + Pi [cytosol] | several | - | PNCK | -
(No6) | 1.0767e-06 prot_Q99956 [extracellular] + pmet_HMR_3011 [cytosol] → ADP [cytosol] + palmitoyl-CoA [peroxisome] + Pi [cytosol] | several | - | DUSP9 | -
(No7) | 2.8058e-05 prot_P51571 [extracellular] + pmet_HMR_3011 [cytosol] → ADP [cytosol] + palmitoyl-CoA [peroxisome] + Pi [cytosol] | several | - | SSR4 | -
(No8) | 1.7361 prot_Q9UPE1 [extracellular] + pmet_HMR_3011 [cytosol] → ADP [cytosol] + palmitoyl-CoA [peroxisome] + Pi [cytosol] | several | - | SRPK3 | -
(No9) | 2.8058e-05 prot_P51572 [extracellular] + pmet_HMR_3011 [cytosol] → ADP [cytosol] + palmitoyl-CoA [peroxisome] + Pi [cytosol] | several | - | BCAP31 | -
(No10) | 2.8058e-05 prot_Q9ULL4 [extracellular] + pmet_HMR_3011 [cytosol] → ADP [cytosol] + palmitoyl-CoA [peroxisome] + Pi [cytosol] | several | - | PLXNB3 | -
(No11) | 2.8058e-05 prot_P32004 [extracellular] + pmet_HMR_3011 [cytosol] → ADP [cytosol] + palmitoyl-CoA [peroxisome] + Pi [cytosol] | several | - | L1CAM | -
(No2) | 0.010684 prot_Q6PCB7 [extracellular] + pmet_HMR_0216 [extracellular] → palmitate [cytosol] | several | - | SLC27A1 | -
(No3) | 0.010684 prot_Q5K4L6 [extracellular] + pmet_HMR_0216 [extracellular] → palmitate [cytosol] | several | - | SLC27A3 | -
(No4) | 0.010684 prot_O15540 [extracellular] + pmet_HMR_0216 [extracellular] → palmitate [cytosol] | several | - | FABP7 | -
(No5) | 0.010684 prot_Q01469 [extracellular] + pmet_HMR_0216 [extracellular] → palmitate [cytosol] | several | - | FABP5 | -
(No6) | 0.010684 prot_Q6P1M0 [extracellular] + pmet_HMR_0216 [extracellular] → palmitate [cytosol] | several | - | SLC27A4 | -
HMR_0231 | ATP [cytosol] + H2O [cytosol] + palmitolate [cytosol] → ADP [cytosol] + palmitolate [extracellular] + Pi [cytosol] | several | - | ABCA1 | -
(arm) | palmitolate → pmet_HMR_0225 | extracellular | - | FABP3 or SLC27A1 or SLC27A3 or FABP7 or FABP5 or SLC27A4 | -
(No1) | 4.6296e-05 prot_P05413 [extracellular] + pmet_HMR_0225 [extracellular] → palmitolate [cytosol] | several | - | FABP3 | -
ATP-Binding Cassette (ABC) Tcdb:3.A.1.211.1 | ATP [cytosol] + H2O [cytosol] + palmitolate [cytosol] → ADP [cytosol] + H+ [cytosol] + palmitolate [extracellular] + Pi [cytosol] | several | - | ABCA1 | -
Transport of Hexadecenoate (N-C16:1) via Carnitine Antiport, Mitochondrial | L-carnitine [mitochondria] + palmitolate [cytosol] → L-carnitine [cytosol] + palmitolate [mitochondria] | several | 2.7.1.91 | - | -
HMR_8676 | L-carnitine [cytosol] → L-carnitine [extracellular] | several | - | SLC22A5 | -
HMR_8677 | L-carnitine [extracellular] + Na+ [extracellular] → L-carnitine [cytosol] + Na+ [cytosol] | several | - | SLC22A15 or SLC22A5 | -
HMR_2590 | L-carnitine [cytosol] → L-carnitine [mitochondria] | several | - | SLC25A20 or SLC22A5 | -
(reversible) (arm) | butyryl-CoA [cytosol] + L-carnitine [mitochondria] → pmet_HMR_0158_REV [cytosol] | several | - | ELOVL5 or PNPLA3 or TAFAZZIN or LPCAT3 or LPGAT1 or MBOAT7 or ESCO1 or MBOAT2 or OXSM or AGPAT3 or SLC33A1 or ELOVL6 or ESCO2 or LPCAT4 or HYAL3 or ELOVL2 | -
(reversible) (No1) | 1.8519e-05 prot_Q9NYP7 [extracellular] + pmet_HMR_0158_REV [cytosol] → butyryl-CoA [mitochondria] + L-carnitine [cytosol] | several | - | ELOVL5 | -
(arm) | butyryl-CoA [mitochondria] + L-carnitine [cytosol] → pmet_HMR_0158 [mitochondria] | several | - | ELOVL5 or PNPLA3 or TAFAZZIN or LPCAT3 or LPGAT1 or MBOAT7 or ESCO1 or MBOAT2 or OXSM or AGPAT3 or SLC33A1 or ELOVL6 or ESCO2 or LPCAT4 or HYAL3 or ELOVL2 | -
(No1) | 1.8519e-05 prot_Q9NYP7 [extracellular] + pmet_HMR_0158 [mitochondria] → butyryl-CoA [cytosol] + L-carnitine [mitochondria] | several | - | ELOVL5 | -
(No2) | 3.1095e-08 prot_Q9NST1 [extracellular] + pmet_HMR_0158 [mitochondria] → butyryl-CoA [cytosol] + L-carnitine [mitochondria] | several | - | PNPLA3 | -
(No3) | pmet_HMR_0158 [mitochondria] + 5.0413e-07 prot_Q16635 [extracellular] → butyryl-CoA [cytosol] + L-carnitine [mitochondria] | several | - | TAFAZZIN | -
(No4) | 0.00038389 prot_Q6P1A2 [extracellular] + pmet_HMR_0158 [mitochondria] → butyryl-CoA [cytosol] + L-carnitine [mitochondria] | several | - | LPCAT3 | -
(No5) | 1.8519e-05 prot_Q92604 [extracellular] + pmet_HMR_0158 [mitochondria] → butyryl-CoA [cytosol] + L-carnitine [mitochondria] | several | - | LPGAT1 | -
(No6) | 1.8519e-05 prot_Q96N66 [extracellular] + pmet_HMR_0158 [mitochondria] → butyryl-CoA [cytosol] + L-carnitine [mitochondria] | several | - | MBOAT7 | -
(No7) | 1.8519e-05 prot_Q5FWF5 [extracellular] + pmet_HMR_0158 [mitochondria] → butyryl-CoA [cytosol] + L-carnitine [mitochondria] | several | - | ESCO1 | -
(No8) | 1.8519e-05 prot_Q6ZWT7 [extracellular] + pmet_HMR_0158 [mitochondria] → butyryl-CoA [cytosol] + L-carnitine [mitochondria] | several | - | MBOAT2 | -
(No9) | 5.0413e-07 prot_Q9NWU1 [extracellular] + pmet_HMR_0158 [mitochondria] → butyryl-CoA [cytosol] + L-carnitine [mitochondria] | several | - | OXSM | -
(No10) | 1.8519e-05 prot_Q9NRZ7 [extracellular] + pmet_HMR_0158 [mitochondria] → butyryl-CoA [cytosol] + L-carnitine [mitochondria] | several | - | AGPAT3 | -
(No11) | pmet_HMR_0158 [mitochondria] + 5.0413e-07 prot_O00400 [extracellular] → butyryl-CoA [cytosol] + L-carnitine [mitochondria] | several | - | SLC33A1 | -
(No12) | 1.8519e-05 prot_Q9H5J4 [extracellular] + pmet_HMR_0158 [mitochondria] → butyryl-CoA [cytosol] + L-carnitine [mitochondria] | several | - | ELOVL6 | -
(No13) | 1.8519e-05 prot_Q56NI9 [extracellular] + pmet_HMR_0158 [mitochondria] → butyryl-CoA [cytosol] + L-carnitine [mitochondria] | several | - | ESCO2 | -
(No14) | 0.00038389 prot_Q643R3 [extracellular] + pmet_HMR_0158 [mitochondria] → butyryl-CoA [cytosol] + L-carnitine [mitochondria] | several | - | LPCAT4 | -
(No15) | 2.0966e-06 prot_O43820 [extracellular] + pmet_HMR_0158 [mitochondria] → butyryl-CoA [cytosol] + L-carnitine [mitochondria] | several | - | HYAL3 | -
(No16) | 1.8519e-05 prot_Q9NXB9 [extracellular] + pmet_HMR_0158 [mitochondria] → butyryl-CoA [cytosol] + L-carnitine [mitochondria] | several | - | ELOVL2 | -
HMR_3026 | L-carnitine [cytosol] → L-carnitine [peroxisome] | several | - | SLC22A5 | -
(reversible) | L-carnitine [peroxisome] → L-carnitine [cytosol] | several | - | SLC22A5 | -
HMR_2777 | L-carnitine [cytosol] → L-carnitine [endoplasmic reticulum] | several | - | SLC22A5 | -
(reversible) | L-carnitine [endoplasmic reticulum] → L-carnitine [cytosol] | several | - | SLC22A5 | -
Transport of Hexadecenoate (N-C16:1) via Carnitine Antiport, Mitochondrial (reversible) | L-carnitine [cytosol] + palmitolate [mitochondria] → L-carnitine [mitochondria] + palmitolate [cytosol] | several | 2.7.1.91 | - | -
Esterification of Butyrylcoa to Butyrylcarnitine for Transport (No1) | butyryl-CoA [peroxisome] + L-carnitine [peroxisome] + 0.00075689 prot_Q9UKG9 [extracellular] → CoA [peroxisome] + O-butanoylcarnitine [peroxisome] | several | - | CROT | -
Transport of Bytyrylcarnitine from Peroxisomes | O-butanoylcarnitine [peroxisome] → O-butanoylcarnitine [cytosol] | several | - | SLC25A20 | -
Transport of Bytyrylcarnitine into Mitochondrial Matrix | O-butanoylcarnitine [cytosol] → O-butanoylcarnitine [mitochondria] | several | - | SLC25A20 | -
Transport of Bytyrylcarnitine into Mitochondrial Matrix (reversible) | O-butanoylcarnitine [mitochondria] → O-butanoylcarnitine [cytosol] | several | - | SLC25A20 | -
Transport of Bytyrylcarnitine from Peroxisomes (reversible) | O-butanoylcarnitine [cytosol] → O-butanoylcarnitine [peroxisome] | several | - | SLC25A20 | -
Esterification of Butyrylcoa to Butyrylcarnitine for Transport (reversible) (No1) | CoA [peroxisome] + O-butanoylcarnitine [peroxisome] + 0.00075689 prot_Q9UKG9 [extracellular] → butyryl-CoA [peroxisome] + L-carnitine [peroxisome] | several | - | CROT | -
Esterification of Of Hexanoylcoa for Transport into Cytosol (No1) | hexanoyl-CoA [peroxisome] + L-carnitine [peroxisome] + 0.00075689 prot_Q9UKG9 [extracellular] → CoA [peroxisome] + Hexanoyl Carnitine [peroxisome] | several | - | CROT | -
Transport of Hexanoylcarnitine into Cytosol | Hexanoyl Carnitine [peroxisome] → Hexanoyl Carnitine [cytosol] | several | - | SLC25A20 | -
Transport of Hexanoylcarnitine into Cytosol (reversible) | Hexanoyl Carnitine [cytosol] → Hexanoyl Carnitine [peroxisome] | several | - | SLC25A20 | -
Esterification of Of Hexanoylcoa for Transport into Cytosol (reversible) (No1) | CoA [peroxisome] + Hexanoyl Carnitine [peroxisome] + 0.00075689 prot_Q9UKG9 [extracellular] → hexanoyl-CoA [peroxisome] + L-carnitine [peroxisome] | several | - | CROT | -
(reversible) (No2) | 3.1095e-08 prot_Q9NST1 [extracellular] + pmet_HMR_0158_REV [cytosol] → butyryl-CoA [mitochondria] + L-carnitine [cytosol] | several | - | PNPLA3 | -
(reversible) (No3) | 5.0413e-07 prot_Q16635 [extracellular] + pmet_HMR_0158_REV [cytosol] → butyryl-CoA [mitochondria] + L-carnitine [cytosol] | several | - | TAFAZZIN | -
(reversible) (No4) | 0.00038389 prot_Q6P1A2 [extracellular] + pmet_HMR_0158_REV [cytosol] → butyryl-CoA [mitochondria] + L-carnitine [cytosol] | several | - | LPCAT3 | -
(reversible) (No5) | 1.8519e-05 prot_Q92604 [extracellular] + pmet_HMR_0158_REV [cytosol] → butyryl-CoA [mitochondria] + L-carnitine [cytosol] | several | - | LPGAT1 | -
(reversible) (No6) | 1.8519e-05 prot_Q96N66 [extracellular] + pmet_HMR_0158_REV [cytosol] → butyryl-CoA [mitochondria] + L-carnitine [cytosol] | several | - | MBOAT7 | -
(reversible) (No7) | 1.8519e-05 prot_Q5FWF5 [extracellular] + pmet_HMR_0158_REV [cytosol] → butyryl-CoA [mitochondria] + L-carnitine [cytosol] | several | - | ESCO1 | -
(reversible) (No8) | 1.8519e-05 prot_Q6ZWT7 [extracellular] + pmet_HMR_0158_REV [cytosol] → butyryl-CoA [mitochondria] + L-carnitine [cytosol] | several | - | MBOAT2 | -
(reversible) (No9) | 5.0413e-07 prot_Q9NWU1 [extracellular] + pmet_HMR_0158_REV [cytosol] → butyryl-CoA [mitochondria] + L-carnitine [cytosol] | several | - | OXSM | -
(reversible) (No10) | 1.8519e-05 prot_Q9NRZ7 [extracellular] + pmet_HMR_0158_REV [cytosol] → butyryl-CoA [mitochondria] + L-carnitine [cytosol] | several | - | AGPAT3 | -
(reversible) (No11) | 5.0413e-07 prot_O00400 [extracellular] + pmet_HMR_0158_REV [cytosol] → butyryl-CoA [mitochondria] + L-carnitine [cytosol] | several | - | SLC33A1 | -
(reversible) (No12) | 1.8519e-05 prot_Q9H5J4 [extracellular] + pmet_HMR_0158_REV [cytosol] → butyryl-CoA [mitochondria] + L-carnitine [cytosol] | several | - | ELOVL6 | -
(reversible) (No13) | 1.8519e-05 prot_Q56NI9 [extracellular] + pmet_HMR_0158_REV [cytosol] → butyryl-CoA [mitochondria] + L-carnitine [cytosol] | several | - | ESCO2 | -
(reversible) (No14) | 0.00038389 prot_Q643R3 [extracellular] + pmet_HMR_0158_REV [cytosol] → butyryl-CoA [mitochondria] + L-carnitine [cytosol] | several | - | LPCAT4 | -
(reversible) (No15) | 2.0966e-06 prot_O43820 [extracellular] + pmet_HMR_0158_REV [cytosol] → butyryl-CoA [mitochondria] + L-carnitine [cytosol] | several | - | HYAL3 | -
(reversible) (No16) | 1.8519e-05 prot_Q9NXB9 [extracellular] + pmet_HMR_0158_REV [cytosol] → butyryl-CoA [mitochondria] + L-carnitine [cytosol] | several | - | ELOVL2 | -
(reversible) | L-carnitine [extracellular] → L-carnitine [cytosol] | several | - | SLC22A5 | -
(No2) | 4.6296e-05 prot_Q6PCB7 [extracellular] + pmet_HMR_0225 [extracellular] → palmitolate [cytosol] | several | - | SLC27A1 | -
(No3) | 4.6296e-05 prot_Q5K4L6 [extracellular] + pmet_HMR_0225 [extracellular] → palmitolate [cytosol] | several | - | SLC27A3 | -
(No4) | 4.6296e-05 prot_O15540 [extracellular] + pmet_HMR_0225 [extracellular] → palmitolate [cytosol] | several | - | FABP7 | -
(No5) | 4.6296e-05 prot_Q01469 [extracellular] + pmet_HMR_0225 [extracellular] → palmitolate [cytosol] | several | - | FABP5 | -
(No6) | 4.6296e-05 prot_Q6P1M0 [extracellular] + pmet_HMR_0225 [extracellular] → palmitolate [cytosol] | several | - | SLC27A4 | -
HMR 0239 | ATP [cytosol] + H2O [cytosol] + margaric acid [cytosol] → ADP [cytosol] + margaric acid [extracellular] + Pi [cytosol] | several | - | ABCA1 | -
(arm) | margaric acid → pmet_HMR_0236 | extracellular | - | FABP3 or SLC27A1 or SLC27A3 or FABP7 or FABP5 or SLC27A4 | -
(No1) | 4.6296e-05 prot_P05413 [extracellular] + pmet_HMR_0236 [extracellular] → margaric acid [cytosol] | several | - | FABP3 | -
(No2) | 4.6296e-05 prot_Q6PCB7 [extracellular] + pmet_HMR_0236 [extracellular] → margaric acid [cytosol] | several | - | SLC27A1 | -
(No3) | 4.6296e-05 prot_Q5K4L6 [extracellular] + pmet_HMR_0236 [extracellular] → margaric acid [cytosol] | several | - | SLC27A3 | -
(No4) | 4.6296e-05 prot_O15540 [extracellular] + pmet_HMR_0236 [extracellular] → margaric acid [cytosol] | several | - | FABP7 | -
(No5) | 4.6296e-05 prot_Q01469 [extracellular] + pmet_HMR_0236 [extracellular] → margaric acid [cytosol] | several | - | FABP5 | -
(No6) | 4.6296e-05 prot_Q6P1M0 [extracellular] + pmet_HMR_0236 [extracellular] → margaric acid [cytosol] | several | - | SLC27A4 | -
HMR 0253 | ATP [cytosol] + H2O [cytosol] + stearate [cytosol] → ADP [cytosol] + Pi [cytosol] + stearate [extracellular] | several | - | ABCA1 | -
(arm) | stearate → pmet_HMR_0248 | extracellular | - | FABP3 or SLC27A1 or SLC27A3 or FABP7 or FABP5 or SLC27A4 | -
(No1) | 0.0044803 prot_P05413 [extracellular] + pmet_HMR_0248 [extracellular] → stearate [cytosol] | several | - | FABP3 | -
(No2) | 0.0044803 prot_Q6PCB7 [extracellular] + pmet_HMR_0248 [extracellular] → stearate [cytosol] | several | - | SLC27A1 | -
(No3) | 0.0044803 prot_Q5K4L6 [extracellular] + pmet_HMR_0248 [extracellular] → stearate [cytosol] | several | - | SLC27A3 | -
(No4) | 0.0044803 prot_O15540 [extracellular] + pmet_HMR_0248 [extracellular] → stearate [cytosol] | several | - | FABP7 | -
(No5) | 0.0044803 prot_Q01469 [extracellular] + pmet_HMR_0248 [extracellular] → stearate [cytosol] | several | - | FABP5 | -
(No6) | 0.0044803 prot_Q6P1M0 [extracellular] + pmet_HMR_0248 [extracellular] → stearate [cytosol] | several | - | SLC27A4 | -
(arm) | Na+ + stearate → pmet_HMR_8941 | extracellular | - | SLC27A1 or SLC27A3 or SLC27A4 | -
(No1) | 0.0044803 prot_Q6PCB7 [extracellular] + pmet_HMR_8941 [extracellular] → Na+ [cytosol] + stearate [cytosol] | several | - | SLC27A1 | -
(No2) | 0.0044803 prot_Q5K4L6 [extracellular] + pmet_HMR_8941 [extracellular] → Na+ [cytosol] + stearate [cytosol] | several | - | SLC27A3 | -
(No3) | 0.0044803 prot_Q6P1M0 [extracellular] + pmet_HMR_8941 [extracellular] → Na+ [cytosol] + stearate [cytosol] | several | - | SLC27A4 | -
HMR_0265 | ATP [cytosol] + H2O [cytosol] + oleate [cytosol] → ADP [cytosol] + oleate [extracellular] + Pi [cytosol] | several | - | ABCA1 | -
(arm) | oleate → pmet_HMR_0262 | extracellular | - | FABP3 or SLC27A1 or SLC27A3 or FABP7 or FABP5 or SLC27A4 | -
(No1) | 4.6296e-05 prot_P05413 [extracellular] + pmet_HMR_0262 [extracellular] → oleate [cytosol] | several | - | FABP3 | -
ATP-Binding Cassette (ABC) Tcdb:3.A.1.211.1 | ATP [cytosol] + H2O [cytosol] + oleate [cytosol] → ADP [cytosol] + H+ [cytosol] + oleate [extracellular] + Pi [cytosol] | several | 1.3.3.6 | ABCA1 | -
(arm) | Na+ + oleate → pmet_HMR_8940 | extracellular | - | SLC27A1 or SLC27A3 or SLC27A4 | -
(No1) | 4.6296e-05 prot_Q6PCB7 [extracellular] + pmet_HMR_8940 [extracellular] → Na+ [cytosol] + oleate [cytosol] | several | - | SLC27A1 | -
(No2) | 4.6296e-05 prot_Q5K4L6 [extracellular] + pmet_HMR_8940 [extracellular] → Na+ [cytosol] + oleate [cytosol] | several | - | SLC27A3 | -
(No3) | 4.6296e-05 prot_Q6P1M0 [extracellular] + pmet_HMR_8940 [extracellular] → Na+ [cytosol] + oleate [cytosol] | several | - | SLC27A4 | -
Uptake of Octadecenoate (No1) | ATP [cytosol] + CoA [cytosol] + oleate [extracellular] + 4.6296e-05 prot_Q6P1M0 [extracellular] → AMP [cytosol] + oleoyl-CoA [cytosol] + PPi [cytosol] | several | - | SLC27A4 | -
(No2) | 4.6296e-05 prot_Q6PCB7 [extracellular] + pmet_HMR_0262 [extracellular] → oleate [cytosol] | several | - | SLC27A1 | -
(No3) | 4.6296e-05 prot_Q5K4L6 [extracellular] + pmet_HMR_0262 [extracellular] → oleate [cytosol] | several | - | SLC27A3 | -
(No4) | 4.6296e-05 prot_O15540 [extracellular] + pmet_HMR_0262 [extracellular] → oleate [cytosol] | several | - | FABP7 | -
(No5) | 4.6296e-05 prot_Q01469 [extracellular] + pmet_HMR_0262 [extracellular] → oleate [cytosol] | several | - | FABP5 | -
(No6) | 4.6296e-05 prot_Q6P1M0 [extracellular] + pmet_HMR_0262 [extracellular] → oleate [cytosol] | several | - | SLC27A4 | -
HMR 0281 | ATP [cytosol] + H2O [cytosol] + nonadecylic acid [cytosol] → ADP [cytosol] + nonadecylic acid [extracellular] + Pi [cytosol] | several | - | ABCA1 | -
(arm) | nonadecylic acid → pmet_HMR_0278 | extracellular | - | FABP3 or SLC27A1 or SLC27A3 or FABP7 or FABP5 or SLC27A4 | -
(No1) | 4.6296e-05 prot_P05413 [extracellular] + pmet_HMR_0278 [extracellular] → nonadecylic acid [cytosol] | several | - | FABP3 | -
(No2) | 4.6296e-05 prot_Q6PCB7 [extracellular] + pmet_HMR_0278 [extracellular] → nonadecylic acid [cytosol] | several | - | SLC27A1 | -
(No3) | 4.6296e-05 prot_Q5K4L6 [extracellular] + pmet_HMR_0278 [extracellular] → nonadecylic acid [cytosol] | several | - | SLC27A3 | -
(No4) | 4.6296e-05 prot_O15540 [extracellular] + pmet_HMR_0278 [extracellular] → nonadecylic acid [cytosol] | several | - | FABP7 | -
(No5) | 4.6296e-05 prot_Q01469 [extracellular] + pmet_HMR_0278 [extracellular] → nonadecylic acid [cytosol] | several | - | FABP5 | -
(No6) | 4.6296e-05 prot_Q6P1M0 [extracellular] + pmet_HMR_0278 [extracellular] → nonadecylic acid [cytosol] | several | - | SLC27A4 | -
HMR 0307 | ATP [cytosol] + H2O [cytosol] + mead acid [cytosol] → ADP [cytosol] + mead acid [extracellular] + Pi [cytosol] | several | - | ABCA1 | -
(arm) | mead acid → pmet_HMR_0304 | extracellular | - | FABP3 or SLC27A1 or SLC27A3 or FABP7 or FABP5 or SLC27A4 | -
(No1) | 4.6296e-05 prot_P05413 [extracellular] + pmet_HMR_0304 [extracellular] → mead acid [cytosol] | several | - | FABP3 | -
(No2) | 4.6296e-05 prot_Q6PCB7 [extracellular] + pmet_HMR_0304 [extracellular] → mead acid [cytosol] | several | - | SLC27A1 | -
(No3) | 4.6296e-05 prot_Q5K4L6 [extracellular] + pmet_HMR_0304 [extracellular] → mead acid [cytosol] | several | - | SLC27A3 | -
(No4) | 4.6296e-05 prot_O15540 [extracellular] + pmet_HMR_0304 [extracellular] → mead acid [cytosol] | several | - | FABP7 | -
(No5) | 4.6296e-05 prot_Q01469 [extracellular] + pmet_HMR_0304 [extracellular] → mead acid [cytosol] | several | - | FABP5 | -
(No6) | 4.6296e-05 prot_Q6P1M0 [extracellular] + pmet_HMR_0304 [extracellular] → mead acid [cytosol] | several | - | SLC27A4 | -
HMR 0329 | ATP [cytosol] + H2O [cytosol] + tricosanoic acid [cytosol] → ADP [cytosol] + Pi [cytosol] + tricosanoic acid [extracellular] | several | - | ABCA1 | -
(arm) | tricosanoic acid → pmet_HMR_0326 | extracellular | - | FABP3 or SLC27A1 or SLC27A3 or FABP7 or FABP5 or SLC27A4 | -
(No1) | 4.6296e-05 prot_P05413 [extracellular] + pmet_HMR_0326 [extracellular] → tricosanoic acid [cytosol] | several | - | FABP3 | -
(No2) | 4.6296e-05 prot_Q6PCB7 [extracellular] + pmet_HMR_0326 [extracellular] → tricosanoic acid [cytosol] | several | - | SLC27A1 | -
(No3) | 4.6296e-05 prot_Q5K4L6 [extracellular] + pmet_HMR_0326 [extracellular] → tricosanoic acid [cytosol] | several | - | SLC27A3 | -
(No4) | 4.6296e-05 prot_O15540 [extracellular] + pmet_HMR_0326 [extracellular] → tricosanoic acid [cytosol] | several | - | FABP7 | -
(No5) | 4.6296e-05 prot_Q01469 [extracellular] + pmet_HMR_0326 [extracellular] → tricosanoic acid [cytosol] | several | - | FABP5 | -
(No6) | 4.6296e-05 prot_Q6P1M0 [extracellular] + pmet_HMR_0326 [extracellular] → tricosanoic acid [cytosol] | several | - | SLC27A4 | -
HMR_0339 | ATP [cytosol] + H2O [cytosol] + nervonic acid [cytosol] → ADP [cytosol] + nervonic acid [extracellular] + Pi [cytosol] | several | - | ABCA1 | -
(arm) | nervonic acid → pmet_HMR_0336 | extracellular | - | FABP3 or SLC27A1 or SLC27A3 or FABP7 or FABP5 or SLC27A4 | -
(No1) | 4.6296e-05 prot_P05413 [extracellular] + pmet_HMR_0336 [extracellular] → nervonic acid [cytosol] | several | - | FABP3 | -
(No2) | 4.6296e-05 prot_Q6PCB7 [extracellular] + pmet_HMR_0336 [extracellular] → nervonic acid [cytosol] | several | - | SLC27A1 | -
(No3) | 4.6296e-05 prot_Q5K4L6 [extracellular] + pmet_HMR_0336 [extracellular] → nervonic acid [cytosol] | several | - | SLC27A3 | -
(No4) | 4.6296e-05 prot_O15540 [extracellular] + pmet_HMR_0336 [extracellular] → nervonic acid [cytosol] | several | - | FABP7 | -
(No5) | 4.6296e-05 prot_Q01469 [extracellular] + pmet_HMR_0336 [extracellular] → nervonic acid [cytosol] | several | - | FABP5 | -
(No6) | 4.6296e-05 prot_Q6P1M0 [extracellular] + pmet_HMR_0336 [extracellular] → nervonic acid [cytosol] | several | - | SLC27A4 | -
(arm) | Na+ + nervonic acid → pmet_HMR_8947 | extracellular | - | SLC27A1 or SLC27A3 or SLC27A4 | -
(No1) | 4.6296e-05 prot_Q6PCB7 [extracellular] + pmet_HMR_8947 [extracellular] → Na+ [cytosol] + nervonic acid [cytosol] | several | - | SLC27A1 | -
(No2) | 4.6296e-05 prot_Q5K4L6 [extracellular] + pmet_HMR_8947 [extracellular] → Na+ [cytosol] + nervonic acid [cytosol] | several | - | SLC27A3 | -
(No3) | 4.6296e-05 prot_Q6P1M0 [extracellular] + pmet_HMR_8947 [extracellular] → Na+ [cytosol] + nervonic acid [cytosol] | several | - | SLC27A4 | -
Transport of 15-Tetracosenoate, Diffusion (arm) | ATP [cytosol] + H2O [cytosol] + nervonic acid [extracellular] → pmet_NRVNCABCt [cytosol] | several | - | SLC27A5 or SLC27A1 or SLC27A3 or SLC27A4 | -
Transport of 15-Tetracosenoate, Diffusion (No1) | 0.00017815 prot_Q9Y2P5 [extracellular] + pmet_NRVNCABCt [cytosol] → ADP [cytosol] + H+ [cytosol] + nervonic acid [cytosol] + Pi [cytosol] | several | - | SLC27A5 | -
Transport of 15-Tetracosenoate, Diffusion (No2) | 4.6296e-05 prot_Q6PCB7 [extracellular] + pmet_NRVNCABCt [cytosol] → ADP [cytosol] + H+ [cytosol] + nervonic acid [cytosol] + Pi [cytosol] | several | - | SLC27A1 | -
Transport of 15-Tetracosenoate, Diffusion (No3) | 4.6296e-05 prot_Q5K4L6 [extracellular] + pmet_NRVNCABCt [cytosol] → ADP [cytosol] + H+ [cytosol] + nervonic acid [cytosol] + Pi [cytosol] | several | - | SLC27A3 | -
Transport of 15-Tetracosenoate, Diffusion (No4) | 4.6296e-05 prot_Q6P1M0 [extracellular] + pmet_NRVNCABCt [cytosol] → ADP [cytosol] + H+ [cytosol] + nervonic acid [cytosol] + Pi [cytosol] | several | - | SLC27A4 | -
HMR 0347 | ATP [cytosol] + H2O [cytosol] + ximenic acid [cytosol] → ADP [cytosol] + Pi [cytosol] + ximenic acid [extracellular] | several | - | ABCA1 | -
(arm) | ximenic acid → pmet_HMR_0344 | extracellular | - | FABP3 or SLC27A1 or SLC27A3 or FABP7 or FABP5 or SLC27A4 | -
(No1) | 4.6296e-05 prot_P05413 [extracellular] + pmet_HMR_0344 [extracellular] → ximenic acid [cytosol] | several | - | FABP3 | -
(No2) | 4.6296e-05 prot_Q6PCB7 [extracellular] + pmet_HMR_0344 [extracellular] → ximenic acid [cytosol] | several | - | SLC27A1 | -
(No3) | 4.6296e-05 prot_Q5K4L6 [extracellular] + pmet_HMR_0344 [extracellular] → ximenic acid [cytosol] | several | - | SLC27A3 | -
(No4) | 4.6296e-05 prot_O15540 [extracellular] + pmet_HMR_0344 [extracellular] → ximenic acid [cytosol] | several | - | FABP7 | -
(No5) | 4.6296e-05 prot_Q01469 [extracellular] + pmet_HMR_0344 [extracellular] → ximenic acid [cytosol] | several | - | FABP5 | -
(No6) | 4.6296e-05 prot_Q6P1M0 [extracellular] + pmet_HMR_0344 [extracellular] → ximenic acid [cytosol] | several | - | SLC27A4 | -
HMR_0351 | ATP [cytosol] + H2O [cytosol] + linolenate [cytosol] → ADP [cytosol] + linolenate [extracellular] + Pi [cytosol] | several | - | ABCA1 | -
(arm) | linolenate → pmet_HMR_0348 | extracellular | - | FABP3 or SLC27A1 or SLC27A3 or FABP7 or FABP5 or SLC27A4 | -
(No1) | 4.6296e-05 prot_P05413 [extracellular] + pmet_HMR_0348 [extracellular] → linolenate [cytosol] | several | - | FABP3 | -
ATP-Binding Cassette (ABC) Tcdb:3.A.1.211.1 | ATP [cytosol] + H2O [cytosol] + linolenate [cytosol] → ADP [cytosol] + H+ [cytosol] + linolenate [extracellular] + Pi [cytosol] | several | - | ABCA1 | -
(No2) | 4.6296e-05 prot_Q6PCB7 [extracellular] + pmet_HMR_0348 [extracellular] → linolenate [cytosol] | several | - | SLC27A1 | -
(No3) | 4.6296e-05 prot_Q5K4L6 [extracellular] + pmet_HMR_0348 [extracellular] → linolenate [cytosol] | several | - | SLC27A3 | -
(No4) | 4.6296e-05 prot_O15540 [extracellular] + pmet_HMR_0348 [extracellular] → linolenate [cytosol] | several | - | FABP7 | -
(No5) | 4.6296e-05 prot_Q01469 [extracellular] + pmet_HMR_0348 [extracellular] → linolenate [cytosol] | several | - | FABP5 | -
(No6) | 4.6296e-05 prot_Q6P1M0 [extracellular] + pmet_HMR_0348 [extracellular] → linolenate [cytosol] | several | - | SLC27A4 | -
HMR_0355 | ATP [cytosol] + H2O [cytosol] + stearidonic acid [cytosol] → ADP [cytosol] + Pi [cytosol] + stearidonic acid [extracellular] | several | - | ABCA1 | -
(arm) | stearidonic acid → pmet_HMR_0352 | extracellular | - | FABP3 or SLC27A1 or SLC27A3 or FABP7 or FABP5 or SLC27A4 | -
(No1) | 4.6296e-05 prot_P05413 [extracellular] + pmet_HMR_0352 [extracellular] → stearidonic acid [cytosol] | several | - | FABP3 | -
ATP-Binding Cassette (ABC) Tcdb:3.A.1.211.1 | ATP [cytosol] + H2O [cytosol] + stearidonic acid [cytosol] → ADP [cytosol] + H+ [cytosol] + Pi [cytosol] + stearidonic acid [extracellular] | several | 1.3.3.6 | ABCA1 | -
(No2) | 4.6296e-05 prot_Q6PCB7 [extracellular] + pmet_HMR_0352 [extracellular] → stearidonic acid [cytosol] | several | - | SLC27A1 | -
(No3) | 4.6296e-05 prot_Q5K4L6 [extracellular] + pmet_HMR_0352 [extracellular] → stearidonic acid [cytosol] | several | - | SLC27A3 | -
(No4) | 4.6296e-05 prot_O15540 [extracellular] + pmet_HMR_0352 [extracellular] → stearidonic acid [cytosol] | several | - | FABP7 | -
(No5) | 4.6296e-05 prot_Q01469 [extracellular] + pmet_HMR_0352 [extracellular] → stearidonic acid [cytosol] | several | - | FABP5 | -
(No6) | 4.6296e-05 prot_Q6P1M0 [extracellular] + pmet_HMR_0352 [extracellular] → stearidonic acid [cytosol] | several | - | SLC27A4 | -